EMBL GEMs Gordonibacter pamelaeae 7 10 1 b 7 10 1 bT: Carbohydrates and related molecules
Organism: Gordonibacter pamelaeae 7 10 1 b 7 10 1 bT
3 reactions and 2 genes.
The model file names no subsystems; reactions are grouped by the subsystem or pathway that their identifiers have in BiGG, VMH, KEGG or MetaCyc, so a group may be only a fragment of its pathway.

reaction | equation | compartment | EC | gene rule | PMID
ALDD3: Aldehyde dehydrogenase  propanal  NAD | H2O + NAD+ + Propanal => 2 H+ + NADH + Propionate (n-C3:0) | cytosol | - | WP_041239039.1 | -
ALDD6: Aldehyde dehydrogenase  hexanal  NAD | H2O + NAD+ + Hexanal => 2 H+ + Hexanoate (n-C6:0) + NADH | cytosol | 1.2.1.3, 1.2.1.36, 1.2.1.48 | WP_041239039.1 | -
ARABRr: Arabinose reductase | L-Arabinose + H+ + NADPH <=> NADP+ + L Arabinitol | cytosol | 1.1.1.2, 1.1.1.21 | WP_041239653.1 | -